SRR9274824.asm1 (Gibbons-Lab/2021_microbiome_course_data): Glycolysis / Gluconeogenesis
Organism: an organism or community that the file does not name
23 reactions and 25 genes.
The model file names no subsystems; reactions are grouped by the subsystem or pathway that their identifiers have in BiGG, VMH, KEGG or MetaCyc, so a group may be only a fragment of its pathway.

- Ethanol + NADP+ <=> Acetaldehyde + H+ + NADPH in the cytosol. Alcohol dehydrogenase (ethanol, NADP) (EC 1.1.1.1, 1.1.1.184, 1.1.1.2, 1.1.1.21, 1.1.1.71), encoded by k141_27_5 or k141_42_66 or k141_48_45.
- D-Glycerate 2-phosphate <=> H2O + Phosphoenolpyruvate in the cytosol. Enolase (EC 4.2.1.11), encoded by k141_42_134.
- ADP + H+ + Phosphoenolpyruvate => ATP + Pyruvate in the cytosol. Pyruvate kinase (EC 2.7.1.40), encoded by k141_42_167.
- L-Lactate + NAD+ <=> H+ + NADH + Pyruvate in the cytosol. L-lactate dehydrogenase (EC 1.1.1.27), encoded by k141_48_29 or k141_5_52 or (k141_48_29 and k141_5_52).
- CoA + NAD+ + Pyruvate => Acetyl-CoA + CO2 + NADH in the cytosol. Pyruvate dehydrogenase (EC 1.2.1.51, 1.2.4.1, 1.8.1.4, 2.3.1.12), encoded by k141_42_83 or k141_55_109.
- D-Fructose 1,6-bisphosphate <=> Dihydroxyacetone phosphate + Glyceraldehyde 3-phosphate in the cytosol. Fructose-bisphosphate aldolase (EC 4.1.2.13), encoded by k141_46_75.
- Dihydroxyacetone phosphate <=> Glyceraldehyde 3-phosphate in the cytosol. Triose-phosphate isomerase (EC 5.3.1.1), encoded by k141_5_54 or k141_5_55.
- Glyceraldehyde 3-phosphate + NAD+ + Phosphate <=> 3-Phospho-D-glyceroyl phosphate + H+ + NADH in the cytosol. Glyceraldehyde-3-phosphate dehydrogenase (EC 1.2.1.12, 1.2.1.59), encoded by k141_59_139.
- 3-Phospho-D-glyceroyl phosphate + H+ + NADPH => Glyceraldehyde 3-phosphate + NADP+ + Phosphate in the cytosol. Glyceraldehyde-3-phosphate dehydrogenase (NAD(P)+) (phosphorylating) (EC 1.2.1.13, 1.2.1.59), encoded by k141_59_139.
- 3-Phospho-D-glycerate + ATP <=> 3-Phospho-D-glyceroyl phosphate + ADP in the cytosol. Phosphoglycerate kinase (EC 2.7.2.3), encoded by k141_5_55.
- D-Fructose 1,6-bisphosphate + H2O => D-Fructose 6-phosphate + Phosphate in the cytosol. Fructose-bisphosphatase (EC 3.1.3.11), encoded by k141_21_14 or k141_58_62.
- Beta D glucose 6 phosphate <=> D-Fructose 6-phosphate in the cytosol. Glucose 6 phosphate isomerase (EC 5.3.1.9), encoded by k141_27_28.
- D-Glucose 6-phosphate <=> D-Fructose 6-phosphate in the cytosol. Glucose-6-phosphate isomerase (EC 5.3.1.9), encoded by k141_27_28.
- Alpha-D-glucose 6 phosphate <=> D-Fructose 6-phosphate in the cytosol. Glucose-6-phosphateisomerase,glycosome, encoded by k141_27_28.
- D-Glucose 1-phosphate + H2O => D-Glucose + Phosphate in the cytosol. Glucose-1-phosphatase (EC 3.1.3.10), encoded by k141_42_117 or k141_58_62.
- ATP + D-Glucose => ADP + D-Glucose 6-phosphate + H+ in the cytosol. Hexokinase (D-glucose:ATP) (EC 2.7.1.1, 2.7.1.2), encoded by k141_21_77 or k141_55_46.
- D-Glucose 6-phosphate + H2O => D-Glucose + Phosphate in the cytosol. Glucose-6-phosphate phosphatase (EC 3.1.3.58, 3.1.3.9), encoded by k141_21_77 or k141_42_117.
- Dihydrolipolprotein H2S2X + NAD+ => H+ + Lipoylprotein S2X + NADH in the cytosol. Glycine-cleavage complex (EC 1.8.1.4), encoded by k141_42_83 or k141_55_109 or (k141_55_109 and k141_57_17).
- ATP + D-Glucose 1-phosphate + H+ => ADPglucose + Diphosphate in the cytosol. Glucose-1-phosphate adenylyltransferase (EC 2.7.7.27), encoded by k141_28_74.
- ATP + Alpha D-glucose => ADP + Alpha-D-glucose 6 phosphate + H+ in the cytosol. Glucokinase/hexokinase (glc-A), encoded by k141_55_46.
- D-Glycerate 2-phosphate <=> 3-Phospho-D-glycerate in the cytosol. Phosphoglycerate mutase (EC 5.4.2.1, 5.4.2.11, 5.4.2.12), encoded by k141_28_54 or k141_55_82.
- Glycogen C6H10O5 => Branching glycogen in the cytosol. 1,4-alpha-glucan branching enzyme (glycogen -> bglycogen) (EC 2.4.1.18), encoded by k141_42_156.
- Branching glycogen => Glycogen C6H10O5 in the cytosol. Glycogen debranching enzyme (bglycogen -> glycogen) (EC 2.4.1.18), encoded by k141_42_173.